D-Glutamine and D-glutamate metabolism in Ligilactobacillus pobuzihii E100301 = KCTC 13174
Subsystem of Lactobacillus pobuzihii E100301 (Tjmoutinho/Lactobacillus), a genome-scale metabolic model of Ligilactobacillus pobuzihii E100301 = KCTC 13174. It holds 3 reactions and 3 genes.
The model file names no subsystems; reactions are grouped by the subsystem or pathway that their identifiers have in BiGG, VMH, KEGG or MetaCyc, so a group may be only a fragment of its pathway.

reaction | equation | compartment | EC | gene rule | PMID
glutamate racemase | L-Glutamate <=> D-Glutamate | cytosol | 5.1.1.3 | 1242253_._3_._peg_._1213 or 1242253_._3_._peg_._1415 | -
UDP-N-acetylmuramoyl-L-alanine:D-glutamate ligase(ADP-forming) | ATP + D-Glutamate + UDP-N-acetylmuramoyl-L-alanine => ADP + Phosphate + H+ + UDP-N-acetylmuramoyl-L-alanyl-D-glutamate | cytosol | 6.3.2.9 | 1242253_._3_._peg_._1425 | -
UDP-N-acetylmuramate:L-alanine ligase (ADP-forming) | ATP + L-Alanine + UDP-MurNAc => ADP + Phosphate + H+ + UDP-N-acetylmuramoyl-L-alanine | cytosol | 6.3.2.8 | - | -

Genes: 1242253_._3_._peg_._1425, 1242253_._3_._peg_._1213, 1242253_._3_._peg_._1415